One subsystem of target_model_Cluster23_nrps (kaist-sbml/gem), a genome-scale metabolic model of an organism or community that the file does not name: 3 reactions and 1 gene.

reaction | equation | compartment | EC | gene rule | PMID
cis-1,3-Dichloropropene chlorohydrolase | cis-1,3-Dichloropropene + H2O ⇌ cis-3-Chloro-2-propene-1-ol + H+ + Chloride | cytoplasm | - | SAP1_RS24755 | -
trans-1,3-Dichloropropene chlorohydrolase | H2O + 1,3-Dichloropropene ⇌ trans-3-Chloro-2-propene-1-ol + H+ + Chloride | cytoplasm | - | SAP1_RS24755 | -
1,2-Dichloroethane halidohydrolase | H2O + 1,2-Dichloroethane ⇌ Chloride + H+ + 2-Chloroethanol | cytoplasm | - | SAP1_RS24755 | -

Subsystem: Chloroalkane and chloroalkene degradation